Arginine and Proline in Faecalibacterium prausnitzii
Subsystem of Faecalibacterium prausnitzii A2-165 (manuelgloeckler/ncmw), a genome-scale metabolic model of Faecalibacterium prausnitzii. It holds 21 reactions and 21 genes.

reaction | equation | compartment | EC | gene rule | PMID
ACOTA: acetylornithine transaminase | 2-Oxoglutarate_C5H6O5 + N2-Acetyl-L-ornithine_C7H14N2O3 <-> L-Glutamate_C5H9NO4 + N-Acetyl-L-glutamate 5-semialdehyde_C7H11NO4 | cytosol | 2.6.1.11 | FAEPRAA2165_00164 | -
ACGS: N-acetylglutamate synthase | Acetyl-CoA_C23H38N7O17P3S + L-Glutamate_C5H9NO4 -> H+ + Coenzyme A_C21H36N7O16P3S + N-Acetyl-L-Glutamate_C7H11NO5 | cytosol | 2.3.1.1 | FAEPRAA2165_00167 | -
SOTA11: Succinylornithine transaminase | L-Glutamate_C5H9NO4 + N2-Acetyl-L-ornithine_C7H14N2O3 <-> Ornithine_C5H12N2O2 + N-Acetyl-L-Glutamate_C7H11NO5 | cytosol | 2.3.1.35 | FAEPRAA2165_00167 | -
OCBT: ornithine carbamoyltransferase | Carbamoyl phosphate_CH4NO5P + Ornithine_C5H12N2O2 <-> H+ + Phosphate_H3O4P + L-Citrulline_C6H13N3O3 | cytosol | 2.1.3.3 | FAEPRAA2165_00163 and FAEPRAA2165_00366 | -
ARGSS: argininosuccinate synthase | ATP_C10H16N5O13P3 + L-Aspartate_C4H7NO4 + L-Citrulline_C6H13N3O3 -> H+ + Diphosphate_H4O7P2 + AMP_C10H14N5O7P + N(omega)-(L-Arginino)succinate_C10H18N4O6 | cytosol | 6.3.4.5 | FAEPRAA2165_00172 | -
ARGSL: argininosuccinate lyase | N(omega)-(L-Arginino)succinate_C10H18N4O6 <-> Fumarate_C4H4O4 + L-Arginine_C6H14N4O2 | cytosol | 4.3.2.1 | FAEPRAA2165_00169 | -
AGPR: N-acetyl-g-glutamyl-phosphate reductase | Phosphate_H3O4P + NADP+_C21H28N7O17P3 + N-Acetyl-L-glutamate 5-semialdehyde_C7H11NO4 <-> H+ + NADPH_C21H30N7O17P3 + N-Acetyl-L-glutamyl 5-phosphate_C7H12NO8P | cytosol | 1.2.1.38 | FAEPRAA2165_00168 | -
G5SD: glutamate-5-semialdehyde dehydrogenase | H+ + NADPH_C21H30N7O17P3 + L-Glutamate 5-phosphate_C5H10NO7P -> Phosphate_H3O4P + NADP+_C21H28N7O17P3 + L-Glutamate 5-semialdehyde_C5H9NO3 | cytosol | 1.2.1.41 | FAEPRAA2165_01567 | -
G5SADs: L-glutamate 5-semialdehyde dehydratase (spontaneous) | L-Glutamate 5-semialdehyde_C5H9NO3 -> H+ + H2O_H2O + 1-Pyrroline-5-carboxylate_C5H7NO2 | cytosol | - | - | -
P5CR: pyrroline-5-carboxylate reductase | 2 H+ + NADPH_C21H30N7O17P3 + 1-Pyrroline-5-carboxylate_C5H7NO2 -> L-Proline_C5H9NO2 + NADP+_C21H28N7O17P3 | cytosol | 1.5.1.2 | FAEPRAA2165_01570 | -
AGMT: agmatinase | H2O_H2O + Agmatine_C5H14N4 -> Putrescine_C4H12N2 + Urea_CH4N2O | cytosol | 3.5.3.11 | FAEPRAA2165_01730 | -
SPMS: spermidine synthase | Putrescine_C4H12N2 + S-Adenosylmethioninamine_C14H23N6O3S -> H+ + Spermidine_C7H19N3 + 5-Methylthioadenosine_C11H15N5O3S | cytosol | 2.5.1.16 | FAEPRAA2165_01731 | -
SPMDAT1: Spermidine acetyltransferase | Acetyl-CoA_C23H38N7O17P3S + Spermidine_C7H19N3 -> H+ + Coenzyme A_C21H36N7O16P3S + N1-Acetylspermidine_C9H21N3O | cytosol | 2.3.1.57 | FAEPRAA2165_03047 | -
SPMDAT2: Spermidine acetyltransferase (N8) | Acetyl-CoA_C23H38N7O17P3S + Spermidine_C7H19N3 -> H+ + Coenzyme A_C21H36N7O16P3S + N8-Acetylspermidine_C9H21N3O | cytosol | 2.3.1.57 | FAEPRAA2165_03047 | -
CBPS: carbamoyl-phosphate synthase (glutamine-hydrolysing) | 2 ATP_C10H16N5O13P3 + H2O_H2O + L-Glutamine_C5H10N2O3 + Bicarbonate_CH2O3 -> 2 ADP_C10H15N5O10P2 + 2 H+ + Phosphate_H3O4P + L-Glutamate_C5H9NO4 + Carbamoyl phosphate_CH4NO5P | cytosol | 6.3.5.5 | FAEPRAA2165_00327 and FAEPRAA2165_00328 | -
GLU5K: glutamate 5-kinase | ATP_C10H16N5O13P3 + L-Glutamate_C5H9NO4 -> ADP_C10H15N5O10P2 + L-Glutamate 5-phosphate_C5H10NO7P | cytosol | 2.7.2.11 | FAEPRAA2165_01568 | -
RHEA_10483: 4-hydroxyglutamate transaminase | 2-Oxoglutarate_C5H6O5 + Erythro-4-hydroxy-L-Glutamate_C5H9NO5 <-> L-Glutamate_C5H9NO4 + D-4-hydroxy-2-Oxoglutarate_C5H6O6 | cytosol | - | FAEPRAA2165_00671 | -
SPMDabcpp: spermidine transport via ABC system (periplasm) | ATP_C10H16N5O13P3 [cytosol] + H2O_H2O [cytosol] + Spermidine_C7H19N3 [extraorganism] -> ADP_C10H15N5O10P2 [cytosol] + H+ [cytosol] + Phosphate_H3O4P [cytosol] + Spermidine_C7H19N3 [cytosol] | several | 3.6.3.31 | FAEPRAA2165_01628 and FAEPRAA2165_01631 and FAEPRAA2165_01630 and FAEPRAA2165_01629 | -
PRO3_2: Pyrroline-5-carboxylate reductase | NADPH_C21H30N7O17P3 + L-1-pyrroline-3-hydroxy-5-carboxylate_C5H7NO3 -> NADP+_C21H28N7O17P3 + trans-4-hydroxy-L-proline_C5H9NO3 | cytosol | 1.5.1.2 | FAEPRAA2165_01570 | -
ACGK: acetylglutamate kinase | ATP_C10H16N5O13P3 + N-Acetyl-L-Glutamate_C7H11NO5 -> ADP_C10H15N5O10P2 + N-Acetyl-L-glutamyl 5-phosphate_C7H12NO8P | cytosol | 2.7.2.8 | FAEPRAA2165_00166 | -
PRO3_3: Pyrroline-5-carboxylate reductase | NADH_C21H29N7O14P2 + L-1-pyrroline-3-hydroxy-5-carboxylate_C5H7NO3 -> NAD+_C21H27N7O14P2 + trans-4-hydroxy-L-proline_C5H9NO3 | cytosol | 1.5.1.2 | FAEPRAA2165_01570 | -